ATLASmodel_new (apachecolab/GEM-Generation-Pipeline): Reactions with no subsystem (part 15 of 453)
Organism: an organism or community that the file does not name
133845 reactions.

3203. R5523
   H2O + Oxygen + 5-Formyl-2-furoate <=> Hydrogen peroxide|H2O2|Oxydol| + 2,5-Furandicarboxylate

3204. R208
   NAD+|NAD|Nicotinamideadenine dinucleotide|DPN|Diphosphopyridinenucleotide|Nadide| + 5-(Dihydroxymethyl)furan-2-carboxylate <=> NADH|DPNH|Reducednicotinamide adenine dinucleotide| + H+ + 2,5-Furandicarboxylate

3205. R981
   NADP+|NADP|Nicotinamideadenine dinucleotide phosphate|beta-Nicotinamideadenine dinucleotide phosphate|TPN|Triphosphopyridinenucleotide| + 5-(Dihydroxymethyl)furan-2-carboxylate <=> NADPH + H+ + 2,5-Furandicarboxylate

3206. R1889
   H2O + NAD+|NAD|Nicotinamideadenine dinucleotide|DPN|Diphosphopyridinenucleotide|Nadide| + 5-Formyl-2-furoate <=> NADH|DPNH|Reducednicotinamide adenine dinucleotide| + H+ + 2,5-Furandicarboxylate

3207. R2021
   H2O + NADP+|NADP|Nicotinamideadenine dinucleotide phosphate|beta-Nicotinamideadenine dinucleotide phosphate|TPN|Triphosphopyridinenucleotide| + 5-Formyl-2-furoate <=> NADPH + H+ + 2,5-Furandicarboxylate

3208. R10488
   Hydrogen peroxide|H2O2|Oxydol| + 5-(Dihydroxymethyl)furan-2-carboxylate <=> 2 H2O + 2,5-Furandicarboxylate

3209. R13946
   NADPH + Oxygen + H+ + 5-Formyl-2-furoate <=> H2O + NADP+|NADP|Nicotinamideadenine dinucleotide phosphate|beta-Nicotinamideadenine dinucleotide phosphate|TPN|Triphosphopyridinenucleotide| + 2,5-Furandicarboxylate

3210. R16178
   NADH|DPNH|Reducednicotinamide adenine dinucleotide| + Oxygen + H+ + 5-Formyl-2-furoate <=> H2O + NAD+|NAD|Nicotinamideadenine dinucleotide|DPN|Diphosphopyridinenucleotide|Nadide| + 2,5-Furandicarboxylate

3211. R160
   NADH|DPNH|Reducednicotinamide adenine dinucleotide| + H+ + 4,4'-Dihydroxybenzophenone <=> NAD+|NAD|Nicotinamideadenine dinucleotide|DPN|Diphosphopyridinenucleotide|Nadide| + Bis(4-hydroxyphenyl)methanol

3212. R924
   NADPH + H+ + 4,4'-Dihydroxybenzophenone <=> NADP+|NADP|Nicotinamideadenine dinucleotide phosphate|beta-Nicotinamideadenine dinucleotide phosphate|TPN|Triphosphopyridinenucleotide| + Bis(4-hydroxyphenyl)methanol

3213. R10449
   Hydrogen peroxide|H2O2|Oxydol| + Bis(4-hydroxyphenyl)methanol <=> 2 H2O + 4,4'-Dihydroxybenzophenone

3214. R11420
   NADH|DPNH|Reducednicotinamide adenine dinucleotide| + Oxygen + H+ + 4,4'-(2-Methylpropylidene)bisphenol <=> H2O + NAD+|NAD|Nicotinamideadenine dinucleotide|DPN|Diphosphopyridinenucleotide|Nadide| + 4,4'-Dihydroxybenzophenone + Propane

3215. R13563
   NADPH + Oxygen + H+ + 4-Hydroxybenzophenone <=> H2O + NADP+|NADP|Nicotinamideadenine dinucleotide phosphate|beta-Nicotinamideadenine dinucleotide phosphate|TPN|Triphosphopyridinenucleotide| + 4,4'-Dihydroxybenzophenone

3216. R15735
   NADH|DPNH|Reducednicotinamide adenine dinucleotide| + Oxygen + H+ + 4-Hydroxybenzophenone <=> H2O + NAD+|NAD|Nicotinamideadenine dinucleotide|DPN|Diphosphopyridinenucleotide|Nadide| + 4,4'-Dihydroxybenzophenone

3217. R17584
   NADPH + Oxygen + H+ + 4,4'-Dihydroxybenzophenone <=> H2O + NADP+|NADP|Nicotinamideadenine dinucleotide phosphate|beta-Nicotinamideadenine dinucleotide phosphate|TPN|Triphosphopyridinenucleotide| + 4-Hydroxyphenyl-4-hydroxybenzoate

3218. R2397
   NADH|DPNH|Reducednicotinamide adenine dinucleotide| + H+ + 4-Hydroxyphenyl-4-hydroxybenzoate <=> NAD+|NAD|Nicotinamideadenine dinucleotide|DPN|Diphosphopyridinenucleotide|Nadide| + Hydroquinone + 4-Hydroxybenzaldehyde

3219. R161
   NADH|DPNH|Reducednicotinamide adenine dinucleotide| + H+ + 16-Oxo-palmitate <=> NAD+|NAD|Nicotinamideadenine dinucleotide|DPN|Diphosphopyridinenucleotide|Nadide| + 16-Hydroxypalmitate

3220. R925
   NADPH + H+ + 16-Oxo-palmitate <=> NADP+|NADP|Nicotinamideadenine dinucleotide phosphate|beta-Nicotinamideadenine dinucleotide phosphate|TPN|Triphosphopyridinenucleotide| + 16-Hydroxypalmitate

3221. R2398
   NADH|DPNH|Reducednicotinamide adenine dinucleotide| + H+ + 16-Feruloyloxypalmitate <=> NAD+|NAD|Nicotinamideadenine dinucleotide|DPN|Diphosphopyridinenucleotide|Nadide| + Coniferyl aldehyde + 16-Hydroxypalmitate

3222. R2696
   NADPH + H+ + 16-Feruloyloxypalmitate <=> NADP+|NADP|Nicotinamideadenine dinucleotide phosphate|beta-Nicotinamideadenine dinucleotide phosphate|TPN|Triphosphopyridinenucleotide| + Coniferyl aldehyde + 16-Hydroxypalmitate

3223. R10450
   Hydrogen peroxide|H2O2|Oxydol| + 16-Hydroxypalmitate <=> 2 H2O + 16-Oxo-palmitate

3224. R131795
   16-Oxo-palmitate <=> CO2 + Pentadecanal

3225. R23739
   S-Adenosyl-L-methionine|S-Adenosylmethionine|AdoMet|SAM| + Pentadecanal <=> S-Adenosyl-L-homocysteine|S-Adenosylhomocysteine| + H+ + Hexadecanal

3226. R22629
   S-Adenosyl-L-methionine|S-Adenosylmethionine|AdoMet|SAM| + Fraxetin <=> S-Adenosyl-L-homocysteine|S-Adenosylhomocysteine| + H+ + Fraxidin

3227. R13145
   NADPH + Oxygen + H+ + Scoparone <=> H2O + NADP+|NADP|Nicotinamideadenine dinucleotide phosphate|beta-Nicotinamideadenine dinucleotide phosphate|TPN|Triphosphopyridinenucleotide| + Fraxidin

3228. R15285
   NADH|DPNH|Reducednicotinamide adenine dinucleotide| + Oxygen + H+ + Scoparone <=> H2O + NAD+|NAD|Nicotinamideadenine dinucleotide|DPN|Diphosphopyridinenucleotide|Nadide| + Fraxidin

3229. R18680
   2 NADPH + Oxygen + H+ + Fraxidin <=> H2O + 2 NADP+|NADP|Nicotinamideadenine dinucleotide phosphate|beta-Nicotinamideadenine dinucleotide phosphate|TPN|Triphosphopyridinenucleotide| + Methanol + Fraxetin

3230. R18016
   2 NADPH + Oxygen + H+ + Cajanin <=> H2O + 2 NADP+|NADP|Nicotinamideadenine dinucleotide phosphate|beta-Nicotinamideadenine dinucleotide phosphate|TPN|Triphosphopyridinenucleotide| + Methanol + 2'-Hydroxygenistein

3231. R18021
   2 NADPH + Oxygen + H+ + Batatasin IV <=> H2O + 2 NADP+|NADP|Nicotinamideadenine dinucleotide phosphate|beta-Nicotinamideadenine dinucleotide phosphate|TPN|Triphosphopyridinenucleotide| + Methanol + Demethylbatatasin IV

3232. R18022
   2 NADPH + Oxygen + H+ + Isorhapontin <=> H2O + 2 NADP+|NADP|Nicotinamideadenine dinucleotide phosphate|beta-Nicotinamideadenine dinucleotide phosphate|TPN|Triphosphopyridinenucleotide| + Methanol + Astringin

3233. R18023
   2 NADPH + Oxygen + H+ + Loroglossol <=> H2O + 2 NADP+|NADP|Nicotinamideadenine dinucleotide phosphate|beta-Nicotinamideadenine dinucleotide phosphate|TPN|Triphosphopyridinenucleotide| + Methanol + Hircinol

3234. R18024
   2 NADPH + Oxygen + H+ + Orchinol <=> H2O + 2 NADP+|NADP|Nicotinamideadenine dinucleotide phosphate|beta-Nicotinamideadenine dinucleotide phosphate|TPN|Triphosphopyridinenucleotide| + Methanol + 4,7-Dihydroxy-2-methoxy-9,10-dihydrophenanthrene

3235. R18025
   2 NADPH + Oxygen + H+ + Pinosylvin methyl ether <=> H2O + 2 NADP+|NADP|Nicotinamideadenine dinucleotide phosphate|beta-Nicotinamideadenine dinucleotide phosphate|TPN|Triphosphopyridinenucleotide| + Methanol + Pinosylvin

3236. R18027
   2 NADPH + Oxygen + H+ + Rhaponticin <=> H2O + 2 NADP+|NADP|Nicotinamideadenine dinucleotide phosphate|beta-Nicotinamideadenine dinucleotide phosphate|TPN|Triphosphopyridinenucleotide| + Methanol + Astringin

3237. R18028
   2 NADPH + Oxygen + H+ + Alizarin 2-methyl ether <=> H2O + 2 NADP+|NADP|Nicotinamideadenine dinucleotide phosphate|beta-Nicotinamideadenine dinucleotide phosphate|TPN|Triphosphopyridinenucleotide| + Methanol + Alizarin

3238. R14191
   NADPH + Oxygen + H+ + Alizarin <=> H2O + NADP+|NADP|Nicotinamideadenine dinucleotide phosphate|beta-Nicotinamideadenine dinucleotide phosphate|TPN|Triphosphopyridinenucleotide| + Purpurin

3239. R831
   NADP+|NADP|Nicotinamideadenine dinucleotide phosphate|beta-Nicotinamideadenine dinucleotide phosphate|TPN|Triphosphopyridinenucleotide| + 2,2-Dichloro-1,1-ethanediol <=> NADPH + H+ + Dichloroacetate

3240. R1660
   H2O + NAD+|NAD|Nicotinamideadenine dinucleotide|DPN|Diphosphopyridinenucleotide|Nadide| + 2,2-Dichloroacetaldehyde <=> NADH|DPNH|Reducednicotinamide adenine dinucleotide| + H+ + Dichloroacetate

3241. R162
   NADH|DPNH|Reducednicotinamide adenine dinucleotide| + H+ + Palustradienal <=> NAD+|NAD|Nicotinamideadenine dinucleotide|DPN|Diphosphopyridinenucleotide|Nadide| + Palustradienol

3242. R926
   NADPH + H+ + Palustradienal <=> NADP+|NADP|Nicotinamideadenine dinucleotide phosphate|beta-Nicotinamideadenine dinucleotide phosphate|TPN|Triphosphopyridinenucleotide| + Palustradienol

3243. R10451
   Hydrogen peroxide|H2O2|Oxydol| + Palustradienol <=> 2 H2O + Palustradienal

3244. R1877
   H2O + NAD+|NAD|Nicotinamideadenine dinucleotide|DPN|Diphosphopyridinenucleotide|Nadide| + Palustradienal <=> NADH|DPNH|Reducednicotinamide adenine dinucleotide| + H+ + Palustric acid

3245. R163
   NADH|DPNH|Reducednicotinamide adenine dinucleotide| + H+ + Isopimaradienal <=> NAD+|NAD|Nicotinamideadenine dinucleotide|DPN|Diphosphopyridinenucleotide|Nadide| + Isopimaradienol

3246. R927
   NADPH + H+ + Isopimaradienal <=> NADP+|NADP|Nicotinamideadenine dinucleotide phosphate|beta-Nicotinamideadenine dinucleotide phosphate|TPN|Triphosphopyridinenucleotide| + Isopimaradienol

3247. R10452
   Hydrogen peroxide|H2O2|Oxydol| + Isopimaradienol <=> 2 H2O + Isopimaradienal

3248. R1878
   H2O + NAD+|NAD|Nicotinamideadenine dinucleotide|DPN|Diphosphopyridinenucleotide|Nadide| + Isopimaradienal <=> NADH|DPNH|Reducednicotinamide adenine dinucleotide| + H+ + Isopimaric acid

3249. R166
   NADH|DPNH|Reducednicotinamide adenine dinucleotide| + H+ + 18-Oxooleate <=> NAD+|NAD|Nicotinamideadenine dinucleotide|DPN|Diphosphopyridinenucleotide|Nadide| + 18-Hydroxyoleate

3250. R946
   NADPH + H+ + 18-Oxooleate <=> NADP+|NADP|Nicotinamideadenine dinucleotide phosphate|beta-Nicotinamideadenine dinucleotide phosphate|TPN|Triphosphopyridinenucleotide| + 18-Hydroxyoleate

3251. R10466
   Hydrogen peroxide|H2O2|Oxydol| + 18-Hydroxyoleate <=> 2 H2O + 18-Oxooleate

3252. R13892
   NADPH + Oxygen + H+ + 18-Oxooleate <=> H2O + NADP+|NADP|Nicotinamideadenine dinucleotide phosphate|beta-Nicotinamideadenine dinucleotide phosphate|TPN|Triphosphopyridinenucleotide| + Octadec-9-ene-1,18-dioic-acid

3253. R16121
   NADH|DPNH|Reducednicotinamide adenine dinucleotide| + Oxygen + H+ + 18-Oxooleate <=> H2O + NAD+|NAD|Nicotinamideadenine dinucleotide|DPN|Diphosphopyridinenucleotide|Nadide| + Octadec-9-ene-1,18-dioic-acid

3254. R131797
   Octadec-9-ene-1,18-dioic-acid <=> CO2 + 9E-Heptadecenoic acid

3255. R11039
   Oxygen + 9E-Heptadecenoic acid <=> 1-Octanal + 9-Oxononanoic acid

3256. R250
   NADH|DPNH|Reducednicotinamide adenine dinucleotide| + H+ + 1-Octanal <=> NAD+|NAD|Nicotinamideadenine dinucleotide|DPN|Diphosphopyridinenucleotide|Nadide| + 1-Octanol

3257. R167
   NADH|DPNH|Reducednicotinamide adenine dinucleotide| + H+ + 22-Oxo-docosanoate <=> NAD+|NAD|Nicotinamideadenine dinucleotide|DPN|Diphosphopyridinenucleotide|Nadide| + 22-Hydroxydocosanoate

3258. R947
   NADPH + H+ + 22-Oxo-docosanoate <=> NADP+|NADP|Nicotinamideadenine dinucleotide phosphate|beta-Nicotinamideadenine dinucleotide phosphate|TPN|Triphosphopyridinenucleotide| + 22-Hydroxydocosanoate

3259. R10467
   Hydrogen peroxide|H2O2|Oxydol| + 22-Hydroxydocosanoate <=> 2 H2O + 22-Oxo-docosanoate

3260. R15169
   NADH|DPNH|Reducednicotinamide adenine dinucleotide| + Oxygen + H+ + Docosanoic acid <=> H2O + NAD+|NAD|Nicotinamideadenine dinucleotide|DPN|Diphosphopyridinenucleotide|Nadide| + 22-Hydroxydocosanoate

3261. R21239
   Oxygen + 2 H+ + Docosanoic acid <=> H2O + 22-Hydroxydocosanoate

3262. R21721
   NADH|DPNH|Reducednicotinamide adenine dinucleotide| + H+ + 22-Hydroxydocosanoate <=> H2O + NAD+|NAD|Nicotinamideadenine dinucleotide|DPN|Diphosphopyridinenucleotide|Nadide| + Docosanoic acid

3263. R169
   NAD+|NAD|Nicotinamideadenine dinucleotide|DPN|Diphosphopyridinenucleotide|Nadide| + 4-(Methylnitrosamino)-1-(3-pyridyl)-1-butanol <=> NADH|DPNH|Reducednicotinamide adenine dinucleotide| + H+ + 4-(N-Nitrosomethylamino)-1-(3-pyridyl)-1-butanone

3264. R7523
   H2O + NADP+|NADP|Nicotinamideadenine dinucleotide phosphate|beta-Nicotinamideadenine dinucleotide phosphate|TPN|Triphosphopyridinenucleotide| + 4-(N-Nitrosomethylamino)-1-(3-pyridyl)-1-butanone <=> NADPH + H+ + 4-Oxo-1-(3-pyridyl)-1-butanone + N-Nitrosomethanamine

3265. R1881
   H2O + NAD+|NAD|Nicotinamideadenine dinucleotide|DPN|Diphosphopyridinenucleotide|Nadide| + 4-Oxo-1-(3-pyridyl)-1-butanone <=> NADH|DPNH|Reducednicotinamide adenine dinucleotide| + H+ + 3-Succinoylpyridine

3266. R8496
   H2O + Oxygen + 4-Hydroxy-4-(methylnitrosoamino)-1-(3-pyridinyl)-1-butanone <=> Hydrogen peroxide|H2O2|Oxydol| + N-Nitrosomethanamine + 3-Succinoylpyridine

3267. R7013
   H2O + NAD+|NAD|Nicotinamideadenine dinucleotide|DPN|Diphosphopyridinenucleotide|Nadide| + N-Nitrosomethylethylamine <=> NADH|DPNH|Reducednicotinamide adenine dinucleotide| + H+ + Acetaldehyde + N-Nitrosomethanamine

3268. R7014
   H2O + NAD+|NAD|Nicotinamideadenine dinucleotide|DPN|Diphosphopyridinenucleotide|Nadide| + N-Nitrososarcosine <=> NADH|DPNH|Reducednicotinamide adenine dinucleotide| + Glyoxylate + H+ + N-Nitrosomethanamine

3269. R7018
   H2O + NAD+|NAD|Nicotinamideadenine dinucleotide|DPN|Diphosphopyridinenucleotide|Nadide| + 3-(N-Nitrosomethylamino)propionaldehyde <=> NADH|DPNH|Reducednicotinamide adenine dinucleotide| + H+ + Malonaldehyde + N-Nitrosomethanamine

3270. R335
   NADH|DPNH|Reducednicotinamide adenine dinucleotide| + H+ + Malonaldehyde <=> NAD+|NAD|Nicotinamideadenine dinucleotide|DPN|Diphosphopyridinenucleotide|Nadide| + 3-Hydroxypropanal

3271. R170
   NAD+|NAD|Nicotinamideadenine dinucleotide|DPN|Diphosphopyridinenucleotide|Nadide| + 1-(Methylnitrosoamino)-4-(3-pyridinyl)-1,4-butanediol <=> NADH|DPNH|Reducednicotinamide adenine dinucleotide| + H+ + 4-Hydroxy-4-(methylnitrosoamino)-1-(3-pyridinyl)-1-butanone

3272. R935
   NADP+|NADP|Nicotinamideadenine dinucleotide phosphate|beta-Nicotinamideadenine dinucleotide phosphate|TPN|Triphosphopyridinenucleotide| + 1-(Methylnitrosoamino)-4-(3-pyridinyl)-1,4-butanediol <=> NADPH + H+ + 4-Hydroxy-4-(methylnitrosoamino)-1-(3-pyridinyl)-1-butanone

3273. R10456
   Hydrogen peroxide|H2O2|Oxydol| + 1-(Methylnitrosoamino)-4-(3-pyridinyl)-1,4-butanediol <=> 2 H2O + 4-Hydroxy-4-(methylnitrosoamino)-1-(3-pyridinyl)-1-butanone

3274. R15956
   NADH|DPNH|Reducednicotinamide adenine dinucleotide| + Oxygen + H+ + 4-(N-Nitrosomethylamino)-1-(3-pyridyl)-1-butanone <=> H2O + NAD+|NAD|Nicotinamideadenine dinucleotide|DPN|Diphosphopyridinenucleotide|Nadide| + 4-Hydroxy-4-(methylnitrosoamino)-1-(3-pyridinyl)-1-butanone

3275. R21875
   H2O + NAD+|NAD|Nicotinamideadenine dinucleotide|DPN|Diphosphopyridinenucleotide|Nadide| + 4-(N-Nitrosomethylamino)-1-(3-pyridyl)-1-butanone <=> NADH|DPNH|Reducednicotinamide adenine dinucleotide| + H+ + 4-Hydroxy-4-(methylnitrosoamino)-1-(3-pyridinyl)-1-butanone

3276. R172
   NAD+|NAD|Nicotinamideadenine dinucleotide|DPN|Diphosphopyridinenucleotide|Nadide| + alpha-[3-[(Hydroxymethyl)nitrosoamino]propyl]-3-pyridinemethanol <=> NADH|DPNH|Reducednicotinamide adenine dinucleotide| + H+ + 4-[(Hydroxymethyl)nitrosoamino]-1-(3-pyridinyl)-1-butanone

3277. R937
   NADP+|NADP|Nicotinamideadenine dinucleotide phosphate|beta-Nicotinamideadenine dinucleotide phosphate|TPN|Triphosphopyridinenucleotide| + alpha-[3-[(Hydroxymethyl)nitrosoamino]propyl]-3-pyridinemethanol <=> NADPH + H+ + 4-[(Hydroxymethyl)nitrosoamino]-1-(3-pyridinyl)-1-butanone

3278. R8495
   H2O + Oxygen + 4-[(Hydroxymethyl)nitrosoamino]-1-(3-pyridinyl)-1-butanone <=> Hydrogen peroxide|H2O2|Oxydol| + Formate + 4-(Nitrosoamino)-1-(3-pyridinyl)-1-butanone

3279. R173
   NAD+|NAD|Nicotinamideadenine dinucleotide|DPN|Diphosphopyridinenucleotide|Nadide| + alpha-[3-(Nitrosoamino)propyl]-3-pyridinemethanol <=> NADH|DPNH|Reducednicotinamide adenine dinucleotide| + H+ + 4-(Nitrosoamino)-1-(3-pyridinyl)-1-butanone

3280. R938
   NADP+|NADP|Nicotinamideadenine dinucleotide phosphate|beta-Nicotinamideadenine dinucleotide phosphate|TPN|Triphosphopyridinenucleotide| + alpha-[3-(Nitrosoamino)propyl]-3-pyridinemethanol <=> NADPH + H+ + 4-(Nitrosoamino)-1-(3-pyridinyl)-1-butanone

3281. R6963
   H2O + NAD+|NAD|Nicotinamideadenine dinucleotide|DPN|Diphosphopyridinenucleotide|Nadide| + N'-Nitrosonornicotine <=> NADH|DPNH|Reducednicotinamide adenine dinucleotide| + H+ + 4-(Nitrosoamino)-1-(3-pyridinyl)-1-butanone

3282. R7522
   H2O + NADP+|NADP|Nicotinamideadenine dinucleotide phosphate|beta-Nicotinamideadenine dinucleotide phosphate|TPN|Triphosphopyridinenucleotide| + N'-Nitrosonornicotine <=> NADPH + H+ + 4-(Nitrosoamino)-1-(3-pyridinyl)-1-butanone

3283. R8418
   H2O + Oxygen + N'-Nitrosonornicotine <=> Hydrogen peroxide|H2O2|Oxydol| + 4-(Nitrosoamino)-1-(3-pyridinyl)-1-butanone

3284. R8420
   H2O + Oxygen + 4-(N-Nitrosomethylamino)-1-(3-pyridyl)-1-butanone <=> Hydrogen peroxide|H2O2|Oxydol| + Formaldehyde + 4-(Nitrosoamino)-1-(3-pyridinyl)-1-butanone

3285. R9918
   H2O + FAD + 4-(N-Nitrosomethylamino)-1-(3-pyridyl)-1-butanone <=> Formaldehyde + FADH2 + 4-(Nitrosoamino)-1-(3-pyridinyl)-1-butanone

3286. R9961
   H2O + FAD + 4-[(Hydroxymethyl)nitrosoamino]-1-(3-pyridinyl)-1-butanone <=> Formate + FADH2 + 4-(Nitrosoamino)-1-(3-pyridinyl)-1-butanone

3287. R10110
   FADH2 + Calcium formate + 4-(Nitrosoamino)-1-(3-pyridinyl)-1-butanone <=> H2O + FAD + Formate + 4-[(Hydroxymethyl)nitrosoamino]-1-(3-pyridinyl)-1-butanone

3288. R10458
   Hydrogen peroxide|H2O2|Oxydol| + alpha-[3-[(Hydroxymethyl)nitrosoamino]propyl]-3-pyridinemethanol <=> 2 H2O + 4-[(Hydroxymethyl)nitrosoamino]-1-(3-pyridinyl)-1-butanone

3289. R15957
   NADH|DPNH|Reducednicotinamide adenine dinucleotide| + Oxygen + H+ + 4-(N-Nitrosomethylamino)-1-(3-pyridyl)-1-butanone <=> H2O + NAD+|NAD|Nicotinamideadenine dinucleotide|DPN|Diphosphopyridinenucleotide|Nadide| + 4-[(Hydroxymethyl)nitrosoamino]-1-(3-pyridinyl)-1-butanone

3290. R176
   NAD+|NAD|Nicotinamideadenine dinucleotide|DPN|Diphosphopyridinenucleotide|Nadide| + Germacra-1(10),4,11(13)-trien-12-ol <=> NADH|DPNH|Reducednicotinamide adenine dinucleotide| + H+ + Germacra-1(10),4,11(13)-trien-12-al

3291. R10469
   Hydrogen peroxide|H2O2|Oxydol| + Germacra-1(10),4,11(13)-trien-12-ol <=> 2 H2O + Germacra-1(10),4,11(13)-trien-12-al

3292. R177
   NAD+|NAD|Nicotinamideadenine dinucleotide|DPN|Diphosphopyridinenucleotide|Nadide| + Samandarine <=> NADH|DPNH|Reducednicotinamide adenine dinucleotide| + H+ + Samandarone

3293. R955
   NADP+|NADP|Nicotinamideadenine dinucleotide phosphate|beta-Nicotinamideadenine dinucleotide phosphate|TPN|Triphosphopyridinenucleotide| + Samandarine <=> NADPH + H+ + Samandarone

3294. R178
   NAD+|NAD|Nicotinamideadenine dinucleotide|DPN|Diphosphopyridinenucleotide|Nadide| + Cytochalasin B <=> NADH|DPNH|Reducednicotinamide adenine dinucleotide| + H+ + Cytochalasin A

3295. R956
   NADP+|NADP|Nicotinamideadenine dinucleotide phosphate|beta-Nicotinamideadenine dinucleotide phosphate|TPN|Triphosphopyridinenucleotide| + Cytochalasin B <=> NADPH + H+ + Cytochalasin A

3296. R179
   NADH|DPNH|Reducednicotinamide adenine dinucleotide| + H+ + Solavetivone <=> NAD+|NAD|Nicotinamideadenine dinucleotide|DPN|Diphosphopyridinenucleotide|Nadide| + Solavetivol

3297. R950
   NADPH + H+ + Solavetivone <=> NADP+|NADP|Nicotinamideadenine dinucleotide phosphate|beta-Nicotinamideadenine dinucleotide phosphate|TPN|Triphosphopyridinenucleotide| + Solavetivol

3298. R15643
   NADH|DPNH|Reducednicotinamide adenine dinucleotide| + Oxygen + H+ + Vetispiradiene <=> H2O + NAD+|NAD|Nicotinamideadenine dinucleotide|DPN|Diphosphopyridinenucleotide|Nadide| + Solavetivol

3299. R20073
   Oxygen + 2 H+ + Vetispiradiene <=> H2O + Solavetivol

3300. R180
   NADH|DPNH|Reducednicotinamide adenine dinucleotide| + H+ + Glutinone <=> NAD+|NAD|Nicotinamideadenine dinucleotide|DPN|Diphosphopyridinenucleotide|Nadide| + Glutinol

3301. R957
   NADPH + H+ + Glutinone <=> NADP+|NADP|Nicotinamideadenine dinucleotide phosphate|beta-Nicotinamideadenine dinucleotide phosphate|TPN|Triphosphopyridinenucleotide| + Glutinol

3302. R832
   NADPH + H+ + S-(Formylmethyl)glutathione <=> NADP+|NADP|Nicotinamideadenine dinucleotide phosphate|beta-Nicotinamideadenine dinucleotide phosphate|TPN|Triphosphopyridinenucleotide| + S-(2-Hydroxyethyl)glutathione

3303. R636
   NADH|DPNH|Reducednicotinamide adenine dinucleotide| + H+ + S-(Formylmethyl)glutathione <=> NAD+|NAD|Nicotinamideadenine dinucleotide|DPN|Diphosphopyridinenucleotide|Nadide| + S-(2-Hydroxyethyl)glutathione

3304. R10410
   Hydrogen peroxide|H2O2|Oxydol| + S-(2-Hydroxyethyl)glutathione <=> 2 H2O + S-(Formylmethyl)glutathione

3305. R1863
   H2O + NAD+|NAD|Nicotinamideadenine dinucleotide|DPN|Diphosphopyridinenucleotide|Nadide| + S-(Formylmethyl)glutathione <=> NADH|DPNH|Reducednicotinamide adenine dinucleotide| + H+ + 2-S-Glutathionyl acetate

3306. R1994
   H2O + NADP+|NADP|Nicotinamideadenine dinucleotide phosphate|beta-Nicotinamideadenine dinucleotide phosphate|TPN|Triphosphopyridinenucleotide| + S-(Formylmethyl)glutathione <=> NADPH + H+ + 2-S-Glutathionyl acetate

3307. R5686
   H2O + Oxygen + S-(Formylmethyl)glutathione <=> Hydrogen peroxide|H2O2|Oxydol| + 2-S-Glutathionyl acetate

3308. R13586
   NADPH + Oxygen + H+ + S-(Formylmethyl)glutathione <=> H2O + NADP+|NADP|Nicotinamideadenine dinucleotide phosphate|beta-Nicotinamideadenine dinucleotide phosphate|TPN|Triphosphopyridinenucleotide| + 2-S-Glutathionyl acetate

3309. R15022
   NADH|DPNH|Reducednicotinamide adenine dinucleotide| + Oxygen + H+ + S-(Formylmethyl)glutathione <=> H2O + NAD+|NAD|Nicotinamideadenine dinucleotide|DPN|Diphosphopyridinenucleotide|Nadide| + 2-S-Glutathionyl acetate

3310. R18468
   2 NADPH + Oxygen + H+ + 2-(S-Glutathionyl)acetyl chloride <=> H2O + 2 NADP+|NADP|Nicotinamideadenine dinucleotide phosphate|beta-Nicotinamideadenine dinucleotide phosphate|TPN|Triphosphopyridinenucleotide| + Cl- + 2-S-Glutathionyl acetate

3311. R117888
   Succinate + 2-(S-Glutathionyl)acetyl glutathione <=> S-Succinylglutathione + 2-S-Glutathionyl acetate

3312. R118022
   Carboxylate + 2-(S-Glutathionyl)acetyl glutathione <=> S-Acylglutathione + 2-S-Glutathionyl acetate

3313. R119294
   (S)-Lactate + 2-(S-Glutathionyl)acetyl glutathione <=> (R)-S-Lactoylglutathione + 2-S-Glutathionyl acetate

3314. R124259
   (R)-2-Hydroxyacid + 2-(S-Glutathionyl)acetyl glutathione <=> S-(2-Hydroxyacyl)glutathione + 2-S-Glutathionyl acetate

3315. R125830
   2-S-Glutathionyl acetate + S-(2-Chloroacetyl)glutathione <=> Chloroacetic acid + 2-(S-Glutathionyl)acetyl glutathione

3316. R2988
   NADH|DPNH|Reducednicotinamide adenine dinucleotide| + H+ + 2-(S-Glutathionyl)acetyl glutathione <=> NAD+|NAD|Nicotinamideadenine dinucleotide|DPN|Diphosphopyridinenucleotide|Nadide| + Glutathione + S-(Formylmethyl)glutathione

3317. R3031
   NADPH + H+ + 2-(S-Glutathionyl)acetyl glutathione <=> NADP+|NADP|Nicotinamideadenine dinucleotide phosphate|beta-Nicotinamideadenine dinucleotide phosphate|TPN|Triphosphopyridinenucleotide| + Glutathione + S-(Formylmethyl)glutathione

3318. R3109
   NADP+|NADP|Nicotinamideadenine dinucleotide phosphate|beta-Nicotinamideadenine dinucleotide phosphate|TPN|Triphosphopyridinenucleotide| + Glutathione + S-(Formylmethyl)glutathione <=> NADPH + 2-(S-Glutathionyl)acetyl glutathione

3319. R133890
   Diphosphate + AMP + 2-(S-Glutathionyl)acetyl glutathione <=> ATP + Glutathione + 2-S-Glutathionyl acetate

3320. R129523
   Glutathione + Glycolate <=> H2O + 2-S-Glutathionyl acetate

3321. R131118
   H2O + 2-(S-Glutathionyl)acetyl chloride <=> Cl- + 2-S-Glutathionyl acetate

3322. R131742
   2-S-Glutathionyl acetate <=> CO2 + S-Methyl GSH

3323. R13391
   NADPH + Oxygen + H+ + S-Methyl GSH <=> H2O + NADP+|NADP|Nicotinamideadenine dinucleotide phosphate|beta-Nicotinamideadenine dinucleotide phosphate|TPN|Triphosphopyridinenucleotide| + S-(Hydroxymethyl)glutathione

3324. R10404
   Hydrogen peroxide|H2O2|Oxydol| + S-(Hydroxymethyl)glutathione <=> 2 H2O + S-Formylglutathione

3325. R3057
   NADPH + H+ + S-Formylglutathione <=> NADP+|NADP|Nicotinamideadenine dinucleotide phosphate|beta-Nicotinamideadenine dinucleotide phosphate|TPN|Triphosphopyridinenucleotide| + Glutathione + Formaldehyde

3326. R2989
   NADH|DPNH|Reducednicotinamide adenine dinucleotide| + H+ + S-(2-Chloroacetyl)glutathione <=> NAD+|NAD|Nicotinamideadenine dinucleotide|DPN|Diphosphopyridinenucleotide|Nadide| + Glutathione + Chloroacetaldehyde

3327. R181
   NAD+|NAD|Nicotinamideadenine dinucleotide|DPN|Diphosphopyridinenucleotide|Nadide| + Raucaffrinoline <=> NADH|DPNH|Reducednicotinamide adenine dinucleotide| + H+ + Perakine

3328. R10470
   Hydrogen peroxide|H2O2|Oxydol| + Raucaffrinoline <=> 2 H2O + Perakine

3329. R182
   NADH|DPNH|Reducednicotinamide adenine dinucleotide| + H+ + Prosolanapyrone III <=> NAD+|NAD|Nicotinamideadenine dinucleotide|DPN|Diphosphopyridinenucleotide|Nadide| + Prosolanapyrone II

3330. R952
   NADPH + H+ + Prosolanapyrone III <=> NADP+|NADP|Nicotinamideadenine dinucleotide phosphate|beta-Nicotinamideadenine dinucleotide phosphate|TPN|Triphosphopyridinenucleotide| + Prosolanapyrone II

3331. R10471
   Hydrogen peroxide|H2O2|Oxydol| + Prosolanapyrone II <=> 2 H2O + Prosolanapyrone III

3332. R881
   NADPH + H+ + 3-Oxo-OPC8-CoA <=> NADP+|NADP|Nicotinamideadenine dinucleotide phosphate|beta-Nicotinamideadenine dinucleotide phosphate|TPN|Triphosphopyridinenucleotide| + 3-Hydroxy-OPC8-CoA

3333. R10418
   Hydrogen peroxide|H2O2|Oxydol| + 3-Hydroxy-OPC8-CoA <=> 2 H2O + 3-Oxo-OPC8-CoA

3334. R40756
   Malonyl-CoA + OPC6-CoA <=> CoA|CoenzymeA|CoA-SH| + CO2 + 3-Oxo-OPC8-CoA

3335. R2911
   NAD+|NAD|Nicotinamideadenine dinucleotide|DPN|Diphosphopyridinenucleotide|Nadide| + CoA|CoenzymeA|CoA-SH| + 2-Oxohexanoic acid <=> NADH|DPNH|Reducednicotinamide adenine dinucleotide| + CO2 + H+ + Pentanoyl-CoA

3336. R183
   NAD+|NAD|Nicotinamideadenine dinucleotide|DPN|Diphosphopyridinenucleotide|Nadide| + Pentalen-13-ol <=> NADH|DPNH|Reducednicotinamide adenine dinucleotide| + H+ + Pentalen-13-al

3337. R953
   NADP+|NADP|Nicotinamideadenine dinucleotide phosphate|beta-Nicotinamideadenine dinucleotide phosphate|TPN|Triphosphopyridinenucleotide| + Pentalen-13-ol <=> NADPH + H+ + Pentalen-13-al

3338. R10472
   Hydrogen peroxide|H2O2|Oxydol| + Pentalen-13-ol <=> 2 H2O + Pentalen-13-al

3339. R16148
   NADH|DPNH|Reducednicotinamide adenine dinucleotide| + Oxygen + H+ + Pentalen-13-al <=> H2O + NAD+|NAD|Nicotinamideadenine dinucleotide|DPN|Diphosphopyridinenucleotide|Nadide| + 1-Deoxypentalenate

3340. R13941
   NADPH + Oxygen + H+ + 1-Deoxypentalenate <=> H2O + NADP+|NADP|Nicotinamideadenine dinucleotide phosphate|beta-Nicotinamideadenine dinucleotide phosphate|TPN|Triphosphopyridinenucleotide| + 1-Deoxy-11beta-hydroxypentalenate

3341. R198
   NAD+|NAD|Nicotinamideadenine dinucleotide|DPN|Diphosphopyridinenucleotide|Nadide| + 1-Deoxy-11beta-hydroxypentalenate <=> NADH|DPNH|Reducednicotinamide adenine dinucleotide| + H+ + 1-Deoxy-11-oxopentalenate

3342. R969
   NADP+|NADP|Nicotinamideadenine dinucleotide phosphate|beta-Nicotinamideadenine dinucleotide phosphate|TPN|Triphosphopyridinenucleotide| + 1-Deoxy-11beta-hydroxypentalenate <=> NADPH + H+ + 1-Deoxy-11-oxopentalenate

3343. R17609
   NADPH + Oxygen + H+ + 1-Deoxy-11-oxopentalenate <=> H2O + NADP+|NADP|Nicotinamideadenine dinucleotide phosphate|beta-Nicotinamideadenine dinucleotide phosphate|TPN|Triphosphopyridinenucleotide| + Neopentalenolactone D

3344. R882
   NADPH + H+ + 3-Oxo-OPC6-CoA <=> NADP+|NADP|Nicotinamideadenine dinucleotide phosphate|beta-Nicotinamideadenine dinucleotide phosphate|TPN|Triphosphopyridinenucleotide| + 3-Hydroxy-OPC6-CoA

3345. R10419
   Hydrogen peroxide|H2O2|Oxydol| + 3-Hydroxy-OPC6-CoA <=> 2 H2O + 3-Oxo-OPC6-CoA

3346. R40757
   Malonyl-CoA + OPC4-CoA <=> CoA|CoenzymeA|CoA-SH| + CO2 + 3-Oxo-OPC6-CoA

3347. R2912
   NAD+|NAD|Nicotinamideadenine dinucleotide|DPN|Diphosphopyridinenucleotide|Nadide| + CoA|CoenzymeA|CoA-SH| + 5-Amino-2-oxopentanoic acid <=> NADH|DPNH|Reducednicotinamide adenine dinucleotide| + CO2 + H+ + 4-Aminobutanoyl-CoA

3348. R2955
   NAD+|NAD|Nicotinamideadenine dinucleotide|DPN|Diphosphopyridinenucleotide|Nadide| + CoA|CoenzymeA|CoA-SH| + 4-Aminobutyraldehyde <=> NADH|DPNH|Reducednicotinamide adenine dinucleotide| + H+ + 4-Aminobutanoyl-CoA

3349. R3077
   NADPH + H+ + 4-Aminobutanoyl-CoA <=> NADP+|NADP|Nicotinamideadenine dinucleotide phosphate|beta-Nicotinamideadenine dinucleotide phosphate|TPN|Triphosphopyridinenucleotide| + CoA|CoenzymeA|CoA-SH| + 4-Aminobutyraldehyde

3350. R2913
   NAD+|NAD|Nicotinamideadenine dinucleotide|DPN|Diphosphopyridinenucleotide|Nadide| + CoA|CoenzymeA|CoA-SH| + Formylpyruvate <=> NADH|DPNH|Reducednicotinamide adenine dinucleotide| + CO2 + H+ + 3-Oxopropionyl-CoA

3351. R184
   NADH|DPNH|Reducednicotinamide adenine dinucleotide| + H+ + 11-Oxo-beta-amyrin <=> NAD+|NAD|Nicotinamideadenine dinucleotide|DPN|Diphosphopyridinenucleotide|Nadide| + 11alpha-Hydroxy-beta-amyrin

3352. R954
   NADPH + H+ + 11-Oxo-beta-amyrin <=> NADP+|NADP|Nicotinamideadenine dinucleotide phosphate|beta-Nicotinamideadenine dinucleotide phosphate|TPN|Triphosphopyridinenucleotide| + 11alpha-Hydroxy-beta-amyrin

3353. R15213
   NADH|DPNH|Reducednicotinamide adenine dinucleotide| + Oxygen + H+ + beta-Amyrin <=> H2O + NAD+|NAD|Nicotinamideadenine dinucleotide|DPN|Diphosphopyridinenucleotide|Nadide| + 11alpha-Hydroxy-beta-amyrin

3354. R19916
   Oxygen + 2 H+ + beta-Amyrin <=> H2O + 11alpha-Hydroxy-beta-amyrin

3355. R185
   NAD+|NAD|Nicotinamideadenine dinucleotide|DPN|Diphosphopyridinenucleotide|Nadide| + Abieta-7,13-dien-18,18-diol <=> NADH|DPNH|Reducednicotinamide adenine dinucleotide| + H+ + Abietate

3356. R186
   NADH|DPNH|Reducednicotinamide adenine dinucleotide| + H+ + Norsolorinic acid <=> NAD+|NAD|Nicotinamideadenine dinucleotide|DPN|Diphosphopyridinenucleotide|Nadide| + (1'S)-Averantin

3357. R10484
   Hydrogen peroxide|H2O2|Oxydol| + (1'S)-Averantin <=> 2 H2O + Norsolorinic acid

3358. R16188
   NADH|DPNH|Reducednicotinamide adenine dinucleotide| + Oxygen + H+ + (1'S)-Averantin <=> H2O + NAD+|NAD|Nicotinamideadenine dinucleotide|DPN|Diphosphopyridinenucleotide|Nadide| + (1'S,5'S)-5'-Hydroxyaverantin

3359. R974
   NADPH + H+ + 5'-Oxoaverantin <=> NADP+|NADP|Nicotinamideadenine dinucleotide phosphate|beta-Nicotinamideadenine dinucleotide phosphate|TPN|Triphosphopyridinenucleotide| + (1'S,5'S)-5'-Hydroxyaverantin

3360. R10485
   Hydrogen peroxide|H2O2|Oxydol| + (1'S,5'S)-5'-Hydroxyaverantin <=> 2 H2O + 5'-Oxoaverantin

3361. R20281
   Oxygen + 2 H+ + (1'S)-Averantin <=> H2O + (1'S,5'S)-5'-Hydroxyaverantin

3362. R883
   NADPH + H+ + 3-Oxo-OPC4-CoA <=> NADP+|NADP|Nicotinamideadenine dinucleotide phosphate|beta-Nicotinamideadenine dinucleotide phosphate|TPN|Triphosphopyridinenucleotide| + 3-Hydroxy-OPC4-CoA

3363. R10420
   Hydrogen peroxide|H2O2|Oxydol| + 3-Hydroxy-OPC4-CoA <=> 2 H2O + 3-Oxo-OPC4-CoA

3364. R40758
   Malonyl-CoA + (+)-7-Isojasmonic acid CoA <=> CoA|CoenzymeA|CoA-SH| + CO2 + 3-Oxo-OPC4-CoA

3365. R2914
   NAD+|NAD|Nicotinamideadenine dinucleotide|DPN|Diphosphopyridinenucleotide|Nadide| + CoA|CoenzymeA|CoA-SH| + 2-Oxosuccinamate <=> NADH|DPNH|Reducednicotinamide adenine dinucleotide| + CO2 + H+ + Malonamoyl-CoA

3366. R188
   NADH|DPNH|Reducednicotinamide adenine dinucleotide| + H+ + Artemisinic aldehyde <=> NAD+|NAD|Nicotinamideadenine dinucleotide|DPN|Diphosphopyridinenucleotide|Nadide| + Artemisinic alcohol

3367. R962
   NADPH + H+ + Artemisinic aldehyde <=> NADP+|NADP|Nicotinamideadenine dinucleotide phosphate|beta-Nicotinamideadenine dinucleotide phosphate|TPN|Triphosphopyridinenucleotide| + Artemisinic alcohol

3368. R10476
   Hydrogen peroxide|H2O2|Oxydol| + Artemisinic alcohol <=> 2 H2O + Artemisinic aldehyde

3369. R6076
   NADH|DPNH|Reducednicotinamide adenine dinucleotide| + H+ + Artemisinic aldehyde <=> NAD+|NAD|Nicotinamideadenine dinucleotide|DPN|Diphosphopyridinenucleotide|Nadide| + (11R)-Dihydroartemisinic aldehyde

3370. R189
   NADH|DPNH|Reducednicotinamide adenine dinucleotide| + H+ + Bornane-2,6-dione <=> NAD+|NAD|Nicotinamideadenine dinucleotide|DPN|Diphosphopyridinenucleotide|Nadide| + (+)-6-exo-Hydroxycamphor

3371. R963
   NADPH + H+ + Bornane-2,6-dione <=> NADP+|NADP|Nicotinamideadenine dinucleotide phosphate|beta-Nicotinamideadenine dinucleotide phosphate|TPN|Triphosphopyridinenucleotide| + (+)-6-exo-Hydroxycamphor

3372. R14186
   NADPH + Oxygen + H+ + (+)-Camphor <=> H2O + NADP+|NADP|Nicotinamideadenine dinucleotide phosphate|beta-Nicotinamideadenine dinucleotide phosphate|TPN|Triphosphopyridinenucleotide| + (+)-6-exo-Hydroxycamphor

3373. R16372
   NADH|DPNH|Reducednicotinamide adenine dinucleotide| + Oxygen + H+ + (+)-Camphor <=> H2O + NAD+|NAD|Nicotinamideadenine dinucleotide|DPN|Diphosphopyridinenucleotide|Nadide| + (+)-6-exo-Hydroxycamphor

3374. R20428
   Oxygen + 2 H+ + (+)-Camphor <=> H2O + (+)-6-exo-Hydroxycamphor

3375. R190
   NADH|DPNH|Reducednicotinamide adenine dinucleotide| + H+ + 2'-Deamino-2'-hydroxy-6'-dehydroparomamine <=> NAD+|NAD|Nicotinamideadenine dinucleotide|DPN|Diphosphopyridinenucleotide|Nadide| + 2'-Deamino-2'-hydroxyparomamine

3376. R965
   NADPH + H+ + 2'-Deamino-2'-hydroxy-6'-dehydroparomamine <=> NADP+|NADP|Nicotinamideadenine dinucleotide phosphate|beta-Nicotinamideadenine dinucleotide phosphate|TPN|Triphosphopyridinenucleotide| + 2'-Deamino-2'-hydroxyparomamine

3377. R10478
   Hydrogen peroxide|H2O2|Oxydol| + 2'-Deamino-2'-hydroxyparomamine <=> 2 H2O + 2'-Deamino-2'-hydroxy-6'-dehydroparomamine

3378. R7035
   H2O + NAD+|NAD|Nicotinamideadenine dinucleotide|DPN|Diphosphopyridinenucleotide|Nadide| + 2'-Deamino-2'-hydroxyneamine <=> NADH|DPNH|Reducednicotinamide adenine dinucleotide| + Ammonia + H+ + 2'-Deamino-2'-hydroxy-6'-dehydroparomamine

3379. R7595
   H2O + NADP+|NADP|Nicotinamideadenine dinucleotide phosphate|beta-Nicotinamideadenine dinucleotide phosphate|TPN|Triphosphopyridinenucleotide| + 2'-Deamino-2'-hydroxyneamine <=> NADPH + Ammonia + H+ + 2'-Deamino-2'-hydroxy-6'-dehydroparomamine

3380. R8521
   H2O + Oxygen + 2'-Deamino-2'-hydroxyneamine <=> Ammonia + Hydrogen peroxide|H2O2|Oxydol| + 2'-Deamino-2'-hydroxy-6'-dehydroparomamine

3381. R46766
   Orthophosphate + 2'-Deamino-2'-hydroxy-6'-dehydroparomamine <=> D-galacto-Hexodialdose + 2-Deoxystreptamine 4-phosphate

3382. R446
   NAD+|NAD|Nicotinamideadenine dinucleotide|DPN|Diphosphopyridinenucleotide|Nadide| + D-galacto-Hexodialdose <=> NADH|DPNH|Reducednicotinamide adenine dinucleotide| + H+ + D-Glucurono-6,2-lactone

3383. R1205
   NADP+|NADP|Nicotinamideadenine dinucleotide phosphate|beta-Nicotinamideadenine dinucleotide phosphate|TPN|Triphosphopyridinenucleotide| + D-galacto-Hexodialdose <=> NADPH + H+ + D-Glucurono-6,2-lactone

3384. R1942
   H2O + NAD+|NAD|Nicotinamideadenine dinucleotide|DPN|Diphosphopyridinenucleotide|Nadide| + D-Glucurono-6,2-lactone <=> NADH|DPNH|Reducednicotinamide adenine dinucleotide| + H+ + D-Galactaro-1,5-lactone

3385. R1063
   NADP+|NADP|Nicotinamideadenine dinucleotide phosphate|beta-Nicotinamideadenine dinucleotide phosphate|TPN|Triphosphopyridinenucleotide| + D-Glucuronate <=> NADPH + H+ + D-Galactaro-1,5-lactone

3386. R2073
   H2O + NADP+|NADP|Nicotinamideadenine dinucleotide phosphate|beta-Nicotinamideadenine dinucleotide phosphate|TPN|Triphosphopyridinenucleotide| + D-Glucurono-6,2-lactone <=> NADPH + H+ + D-Galactaro-1,5-lactone

3387. R5598
   H2O + Oxygen + D-Glucurono-6,2-lactone <=> Hydrogen peroxide|H2O2|Oxydol| + D-Galactaro-1,5-lactone

3388. R14620
   NADPH + Oxygen + H+ + D-Glucurono-6,2-lactone <=> H2O + NADP+|NADP|Nicotinamideadenine dinucleotide phosphate|beta-Nicotinamideadenine dinucleotide phosphate|TPN|Triphosphopyridinenucleotide| + D-Galactaro-1,5-lactone

3389. R16298
   NADH|DPNH|Reducednicotinamide adenine dinucleotide| + Oxygen + H+ + D-Glucurono-6,2-lactone <=> H2O + NAD+|NAD|Nicotinamideadenine dinucleotide|DPN|Diphosphopyridinenucleotide|Nadide| + D-Galactaro-1,5-lactone

3390. R126723
   D-Glucarate <=> H2O + D-Galactaro-1,5-lactone

3391. R131817
   D-Galactaro-1,5-lactone <=> CO2 + D-Xylonolactone

3392. R23774
   S-Adenosyl-L-methionine|S-Adenosylmethionine|AdoMet|SAM| + D-Xylonolactone <=> S-Adenosyl-L-homocysteine|S-Adenosylhomocysteine| + H+ + L-Fucono-1,5-lactone

3393. R16072
   NADH|DPNH|Reducednicotinamide adenine dinucleotide| + Oxygen + H+ + L-Fucono-1,5-lactone <=> H2O + NAD+|NAD|Nicotinamideadenine dinucleotide|DPN|Diphosphopyridinenucleotide|Nadide| + D-Glucono-1,5-lactone

3394. R8514
   H2O + Oxygen + Ansamitocinoside P-3 <=> Hydrogen peroxide|H2O2|Oxydol| + D-Glucono-1,5-lactone + N-Demethylansamitocin P-3

3395. R9116
   H2O + Oxygen + Ansamitocin P-3 <=> Hydrogen peroxide|H2O2|Oxydol| + Formaldehyde + N-Demethylansamitocin P-3

3396. R11290
   NADH|DPNH|Reducednicotinamide adenine dinucleotide| + Oxygen + H+ + Ansamitocin P-3 <=> H2O + NAD+|NAD|Nicotinamideadenine dinucleotide|DPN|Diphosphopyridinenucleotide|Nadide| + Formaldehyde + N-Demethylansamitocin P-3

3397. R17430
   H2O + NADP+|NADP|Nicotinamideadenine dinucleotide phosphate|beta-Nicotinamideadenine dinucleotide phosphate|TPN|Triphosphopyridinenucleotide| + N-Demethylansamitocin P-3 <=> NADPH + Oxygen + H+ + N-Demethyl-desepoxyansamitocin P-3

3398. R17515
   NADH|DPNH|Reducednicotinamide adenine dinucleotide| + Oxygen + H+ + N-Demethyl-desepoxyansamitocin P-3 <=> H2O + NAD+|NAD|Nicotinamideadenine dinucleotide|DPN|Diphosphopyridinenucleotide|Nadide| + N-Demethylansamitocin P-3

3399. R23325
   S-Adenosyl-L-methionine|S-Adenosylmethionine|AdoMet|SAM| + N-Demethylansamitocin P-3 <=> S-Adenosyl-L-homocysteine|S-Adenosylhomocysteine| + H+ + Ansamitocin P-3

3400. R22630
   S-Adenosyl-L-methionine|S-Adenosylmethionine|AdoMet|SAM| + Herniarin <=> S-Adenosyl-L-homocysteine|S-Adenosylhomocysteine| + H+ + 7-Ethoxycoumarin

3401. R22631
   S-Adenosyl-L-methionine|S-Adenosylmethionine|AdoMet|SAM| + Umbelliferone <=> S-Adenosyl-L-homocysteine|S-Adenosylhomocysteine| + H+ + 4-Methylumbelliferone

3402. R22632
   S-Adenosyl-L-methionine|S-Adenosylmethionine|AdoMet|SAM| + Umbelliferone <=> S-Adenosyl-L-homocysteine|S-Adenosylhomocysteine| + H+ + Herniarin

3403. R22633
   S-Adenosyl-L-methionine|S-Adenosylmethionine|AdoMet|SAM| + Cephaeline <=> S-Adenosyl-L-homocysteine|S-Adenosylhomocysteine| + H+ + Emetine